Lactobacillus plantarum strain TMW 1.708 (Tjmoutinho/Lactobacillus): Carbon fixation in photosynthetic organisms
Organism: Lactiplantibacillus plantarum
4 reactions and 7 genes.
The model file names no subsystems; reactions are grouped by the subsystem or pathway that their identifiers have in BiGG, VMH, KEGG or MetaCyc, so a group may be only a fragment of its pathway.

1. Sedoheptulose 1,7-bisphosphate D-glyceraldehyde-3-phosphate-lyase (rxn01334_c), EC 4.1.2.-, 4.1.2.13
   Sedoheptulose 1,7-bisphosphate <-> Glycerone-phosphate + D-Erythrose4-phosphate  (cytosol)
   Genes: 1590_._471_._peg_._285

2. D-Fructose 6-phosphate:D-glyceraldehyde-3-phosphate glycolaldehyde transferase (rxn00785_c), EC 2.2.1.1
   D-fructose-6-phosphate + Glyceraldehyde3-phosphate <-> D-Xylulose5-phosphate + D-Erythrose4-phosphate  (cytosol)
   Genes: 1590_._471_._peg_._2945 or 1590_._471_._peg_._947 or 1590_._471_._peg_._948

3. Sedoheptulose 1,7-bisphosphate 1-phosphohydrolase (rxn01345_c), EC 3.1.3.11, 3.1.3.37
   H2O + Sedoheptulose 1,7-bisphosphate -> Phosphate + Sedoheptulose7-phosphate  (cytosol)
   Genes: 1590_._471_._peg_._2156

4. D-fructose-6-phosphate D-erythrose-4-phosphate-lyase (adding phosphate; acetyl-phosphate-forming) (rxn00548_c), EC 4.1.2.22
   Phosphate + D-fructose-6-phosphate -> H2O + Acetylphosphate + D-Erythrose4-phosphate  (cytosol)
   Genes: 1590_._471_._peg_._2228 or 1590_._471_._peg_._2959

Genes: 1590_._471_._peg_._285, 1590_._471_._peg_._2156, 1590_._471_._peg_._2228, 1590_._471_._peg_._2959, 1590_._471_._peg_._2945, 1590_._471_._peg_._947, 1590_._471_._peg_._948